One subsystem of Path2Models BMID000000141092, a genome-scale metabolic model of Escherichia coli (strain UTI89 / UPEC): 23 reactions and 33 genes.
The model assigns no subsystems; reactions are grouped by the KEGG pathway of their KEGG reaction, so a group may be only a fragment of its pathway. Arrows are two-way because the pipeline did not curate directions.

1. D-glucose-6-phosphate:NADP+ 1-oxidoreductase, EC 1.1.1.49
   H(+) + 6-O-phosphono-D-glucono-1,5-lactone + NADPH <-> NADP(+) + beta-D-glucose 6-phosphate(2-)  (intracellular)
   Genes: UTI89_C2055 or MetaCyc_GHPQ_2038_MONOMER

2. 6-phospho-D-gluconate:NADP+ 2-oxidoreductase (decarboxylating), EC 1.1.1.-, 1.1.1.44
   CO(2) + D-ribulose 5-phosphate(2-) + NADPH <-> 6-phosphonatooxy-D-gluconate + NADP(+)  (intracellular)
   Genes: UTI89_C2302 or MetaCyc_GHPQ_2284_MONOMER

3. Isocitrate:NADP+ oxidoreductase (decarboxylating), EC 1.1.1.42
   CO(2) + 2-oxoglutarate + NADPH <-> NADP(+) + isocitrate(3-)  (intracellular)
   Genes: UTI89_C1266

4. glutathione:NADP+ oxidoreductase, EC 1.6.4.2, 1.8.1.7
   H(+) + glutathione disulfide(2-) + NADPH <-> NADP(+) + 2 glutathione  (intracellular)
   Genes: UTI89_C4019 or MetaCyc_GHPQ_3982_MONOMER

5. glutathione:hydrogen-peroxide oxidoreductase, EC 1.11.1.9
   hydrogen peroxide + 2 glutathione <-> glutathione disulfide(2-) + 2 H2O  (intracellular)
   Genes: UTI89_C1903 or MetaCyc_GHPQ_1888_MONOMER

6. glutathione:lipid-hydroperoxide oxidoreductase, EC 1.11.1.12
   lipid + glutathione disulfide(2-) + 2 H2O <-> alkyl hydroperoxide + 2 glutathione  (intracellular)
   Genes: MetaCyc_GHPQ_1888_MONOMER

7. gamma-L-glutamyl-L-cysteine:glycine ligase (ADP-forming), EC 6.3.2.3
   H(+) + glutathione + ADP + phosphate <-> glycine + ATP + L-gamma-glutamyl-L-cysteinate(1-)  (intracellular)
   Genes: UTI89_C3336 or MetaCyc_GHPQ_3311_MONOMER

8. L-glutamate:L-cysteine gamma-ligase (ADP-forming), EC 6.3.2.2
   H(+) + L-gamma-glutamyl-L-cysteinate(1-) + ADP + phosphate <-> ATP + L-cysteine zwitterion + L-glutamate  (intracellular)
   Genes: UTI89_C3050 or MetaCyc_GHPQ_3027_MONOMER

9. L-cysteinylglycine dipeptidase, EC 3.4.11.1, 3.4.11.2, 3.4.11.23, 3.4.13.-, 3.4.13.18, 3.4.13.3
   H2O + L-cysteinylglycine <-> glycine + L-cysteine zwitterion  (intracellular)
   Genes: UTI89_C1004 or UTI89_C4866 or UTI89_C2845 or UTI89_C0277 or MetaCyc_GHPQ_2826_MONOMER

10. R04951, EC 3.4.11.1, 3.4.11.2, 3.4.11.23, 3.4.13.-
   H2O + R-S-Cysteinylglycine <-> S-alkyl-L-cysteine + glycine  (intracellular)
   Genes: UTI89_C1004 or UTI89_C4866 or UTI89_C2845 or UTI89_C0277

11. (5-Glutamyl)-peptide:amino-acid 5-glutamyltransferase, EC 2.3.2.2
   H2O + R-S-Glutathione <-> H(+) + R-S-Cysteinylglycine + L-glutamate  (intracellular)
   Genes: UTI89_C3954

12. glutathione gamma-glutamylaminopeptidase, EC 2.3.2.2, 3.4.11.4, 3.4.19.13
   H2O + glutathione <-> L-cysteinylglycine + L-glutamate  (intracellular)
   Genes: UTI89_C3954

13. glutathione:L-amino-acid 5-glutamyltransferase, EC 2.3.2.2
   H(+) + an L-amino acid + glutathione <-> 5-L-glutamyl amino acid + L-cysteinylglycine  (intracellular)
   Genes: UTI89_C3954 or MetaCyc_GHPQ_3917_MONOMER

14. (5-L-Glutamyl)-L-amino-acid 5-glutamyltransferase (cyclizing), EC 2.3.2.4
   H(+) + an L-amino acid + 5-oxo-L-prolinate <-> 5-L-glutamyl amino acid  (intracellular)

15. 5-oxo-L-proline amidohydrolase (ATP-hydrolysing), EC 3.5.2.9
   2 H2O + ATP + 5-oxo-L-prolinate <-> H(+) + ADP + L-glutamate + phosphate  (intracellular)

16. RX:glutathione R-transferase, EC 2.5.1.18
   hexyl group + R-S-Glutathione <-> glutathione + RX  (intracellular)
   Genes: UTI89_C1826 or UTI89_C2586 or UTI89_C4134

17. gamma-L-glutamyl-L-cysteinyl-glycine:spermidine ligase (ADP-forming), EC 6.3.1.8, 6.3.1.9
   H(+) + glutathionylspermidinium(2+) + ADP + phosphate <-> spermidine(3+) + ATP + glutathione  (intracellular)
   Genes: UTI89_C3410

18. gamma-L-glutamyl-L-cysteinyl-glycine:spermidine amidase, EC 3.5.1.-, 3.5.1.78
   spermidine(3+) + glutathione <-> glutathionylspermidinium(2+) + H2O  (intracellular)
   Genes: UTI89_C3410 or MetaCyc_GHPQ_3385_MONOMER

19. glutathione:protein-disulfide oxidoreductase, EC 1.8.4.2
   [protein]-disulfide + 2 glutathione <-> [protein]-dithiol + glutathione disulfide(2-)  (intracellular)
   Genes: MetaCyc_GHPQ_1360_MONOMER

20. S-adenosylmethioninamine:putrescine 3-aminopropyltransferase, EC 2.5.1.16
   H(+) + spermidine(3+) + 5'-S-methyl-5'-thioadenosine <-> putrescine + S-adenosylmethioninaminium  (intracellular)
   Genes: UTI89_C0134 or MetaCyc_GHPQ_133_MONOMER

21. S-adenosylmethioninamine:spermidine 3-aminopropyltransferase, EC 2.5.1.16, 2.5.1.22
   H(+) + 5'-S-methyl-5'-thioadenosine + spermine(4+) <-> spermidine(3+) + S-adenosylmethioninaminium  (intracellular)
   Genes: UTI89_C0134

22. S-adenosylmethioninamine:cadaverine 3-aminopropyltransferase, EC 2.5.1.16
   H(+) + 5'-S-methyl-5'-thioadenosine + aminopropylcadaverine <-> S-adenosylmethioninaminium + cadaverine  (intracellular)
   Genes: UTI89_C0134

23. L-ornithine carboxy-lyase (putrescine-forming), EC 4.1.1.17
   H(+) + L-ornithinium(1+) <-> putrescine + CO(2)  (intracellular)
   Genes: UTI89_C0695 or UTI89_C3356 or MetaCyc_GHPQ_200_MONOMER or MetaCyc_GHPQ_690_MONOMER or MetaCyc_GHPQ_3331_MONOMER

Subsystem: Glutathione metabolism